gamma-linolenate biosynthesis II (animals) in Phenylobacterium zucineum
Subsystem of Phenylobacterium-zucineum (paromita98/RECONSTRUCTION-OF-GENOME-SCALE-METABOLIC-MODEL), a genome-scale metabolic model of Phenylobacterium zucineum. It holds 33 reactions and 2 genes.

reaction | equation | compartment | EC | gene rule | PMID
rxn00873_c0: Butanoate:CoA ligase (AMP-forming) | ATP + CoA + Butyrate → H+ + AMP + PPi + Butyryl-CoA | cytosol | 6.2.1.2, 6.2.1.3 | NC_011144_1_2306862_2308418 or NC_011144_1_2389180_2390715 | -
rxn00947_c0: Palmitate:CoA ligase (AMP-forming) | ATP + CoA + Palmitate → H+ + AMP + PPi + Palmitoyl-CoA | cytosol | 6.2.1.2, 6.2.1.3 | NC_011144_1_2306862_2308418 or NC_011144_1_2389180_2390715 | -
rxn05247_c0: FACOAL140(ISO) | ATP + CoA + fa1 → AMP + PPi + fa1coa | cytosol | 6.2.1.2, 6.2.1.3 | NC_011144_1_2306862_2308418 or NC_011144_1_2389180_2390715 | -
rxn05248_c0: FACOAL150(anteiso) | ATP + CoA + fa4 → AMP + PPi + fa4coa | cytosol | 6.2.1.2, 6.2.1.3 | NC_011144_1_2306862_2308418 or NC_011144_1_2389180_2390715 | -
rxn05249_c0: FACOAL150(ISO) | ATP + CoA + fa3 → AMP + PPi + fa3coa | cytosol | 6.2.1.2, 6.2.1.3 | NC_011144_1_2306862_2308418 or NC_011144_1_2389180_2390715 | -
rxn05250_c0: FACOAL160(ISO) | ATP + CoA + fa6 → AMP + PPi + fa6coa | cytosol | 6.2.1.2, 6.2.1.3 | NC_011144_1_2306862_2308418 or NC_011144_1_2389180_2390715 | -
rxn05251_c0: FACOAL170(anteiso) | ATP + CoA + fa12 → AMP + PPi + fa12coa | cytosol | 6.2.1.2, 6.2.1.3 | NC_011144_1_2306862_2308418 or NC_011144_1_2389180_2390715 | -
rxn05252_c0: FACOAL170(ISO) | ATP + CoA + fa11 → AMP + PPi + fa11coa | cytosol | 6.2.1.2, 6.2.1.3 | NC_011144_1_2306862_2308418 or NC_011144_1_2389180_2390715 | -
rxn05736_c0: acyl-coenzyme A ligase | ATP + CoA + Myristic acid → H+ + AMP + PPi + Myristoyl-CoA | cytosol | 6.2.1.2, 6.2.1.3 | NC_011144_1_2306862_2308418 or NC_011144_1_2389180_2390715 | -
rxn08448_c0: fatty-acid-CoA ligase (decanoate transport via vectoral Co-A coupling) | ATP [cytosol] + CoA [cytosol] + H+ [extracellular space] + Decanoate [extracellular space] → 2 H+ [cytosol] + AMP [cytosol] + PPi [cytosol] + Decanoyl-CoA [cytosol] | several | 6.2.1.2, 6.2.1.3 | NC_011144_1_2306862_2308418 or NC_011144_1_2389180_2390715 | -
rxn08449_c0: fatty-acid-CoA ligase (dodecanoate transport via vectoral Co-A coupling) | ATP [cytosol] + CoA [cytosol] + H+ [extracellular space] + ddca [extracellular space] → 2 H+ [cytosol] + AMP [cytosol] + PPi [cytosol] + Lauroyl-CoA [cytosol] | several | 6.2.1.2, 6.2.1.3 | NC_011144_1_2306862_2308418 or NC_011144_1_2389180_2390715 | -
rxn08450_c0: fatty-acid-CoA ligase (tetradecanoate transport via vectoral Co-A coupling) | ATP [cytosol] + CoA [cytosol] + H+ [extracellular space] + Myristic acid [extracellular space] → 2 H+ [cytosol] + AMP [cytosol] + PPi [cytosol] + Myristoyl-CoA [cytosol] | several | 6.2.1.2, 6.2.1.3 | NC_011144_1_2306862_2308418 or NC_011144_1_2389180_2390715 | -
rxn08451_c0: fatty-acid-CoA ligase (tetradecenoate transport via vectoral Co-A coupling) | ATP [cytosol] + CoA [cytosol] + H+ [extracellular space] + tetradecenoate [extracellular space] → H+ [cytosol] + AMP [cytosol] + PPi [cytosol] + Tetradecenoyl-CoA [cytosol] | several | 6.2.1.2, 6.2.1.3 | NC_011144_1_2306862_2308418 or NC_011144_1_2389180_2390715 | -
rxn08452_c0: fatty-acid-CoA ligase (hexadecanoate transport via vectoral Co-A coupling) | ATP [cytosol] + CoA [cytosol] + H+ [extracellular space] + Palmitate [extracellular space] → 2 H+ [cytosol] + AMP [cytosol] + PPi [cytosol] + Palmitoyl-CoA [cytosol] | several | 6.2.1.2, 6.2.1.3 | NC_011144_1_2306862_2308418 or NC_011144_1_2389180_2390715 | -
rxn08453_c0: fatty-acid-CoA ligase (hexadecenoate transport via vectoral Co-A coupling) | ATP [cytosol] + CoA [cytosol] + H+ [extracellular space] + hexadecenoate [extracellular space] → H+ [cytosol] + AMP [cytosol] + PPi [cytosol] + Hexadecenoyl-CoA [cytosol] | several | 6.2.1.2, 6.2.1.3 | NC_011144_1_2306862_2308418 or NC_011144_1_2389180_2390715 | -
rxn08454_c0: fatty-acid-CoA ligase (octadecanoate transport via vectoral Co-A coupling) | ATP [cytosol] + CoA [cytosol] + H+ [extracellular space] + ocdca [extracellular space] → 2 H+ [cytosol] + AMP [cytosol] + PPi [cytosol] + strcoa [cytosol] | several | 6.2.1.2, 6.2.1.3 | NC_011144_1_2306862_2308418 or NC_011144_1_2389180_2390715 | -
rxn08455_c0: fatty-acid-CoA ligase (octadecenoate transport via vectoral Co-A coupling) | ATP [cytosol] + CoA [cytosol] + H+ [extracellular space] + octadecenoate [extracellular space] → H+ [cytosol] + AMP [cytosol] + PPi [cytosol] + Octadecenoyl-CoA [cytosol] | several | 6.2.1.2, 6.2.1.3 | NC_011144_1_2306862_2308418 or NC_011144_1_2389180_2390715 | -
rxn08456_c0: fatty-acid-CoA ligase (hexanoate transport via vectoral Co-A coupling) | ATP [cytosol] + CoA [cytosol] + H+ [extracellular space] + Hexanoate [extracellular space] → 2 H+ [cytosol] + AMP [cytosol] + PPi [cytosol] + Hexanoyl-CoA [cytosol] | several | 6.2.1.2, 6.2.1.3 | NC_011144_1_2306862_2308418 or NC_011144_1_2389180_2390715 | -
rxn08457_c0: fatty-acid-CoA ligase (octanoate transport via vectoral Co-A coupling) | ATP [cytosol] + CoA [cytosol] + H+ [extracellular space] + octanoate [extracellular space] → 2 H+ [cytosol] + AMP [cytosol] + PPi [cytosol] + Octanoyl-CoA [cytosol] | several | 6.2.1.2, 6.2.1.3 | NC_011144_1_2306862_2308418 or NC_011144_1_2389180_2390715 | -
rxn09444_c0: octanoyl-CoA ligase | ATP + CoA + octanoate → H+ + AMP + PPi + Octanoyl-CoA | cytosol | 6.2.1.2, 6.2.1.3 | NC_011144_1_2306862_2308418 or NC_011144_1_2389180_2390715 | -
rxn09447_c0: fatty-acid--CoA ligase (octadecynoate) | ATP + CoA + octadecynoate → AMP + PPi + Octadecynoyl-CoA | cytosol | 6.2.1.2, 6.2.1.3 | NC_011144_1_2306862_2308418 or NC_011144_1_2389180_2390715 | -
rxn09449_c0: acyl-coenzyme A ligase | ATP + CoA + ocdca → H+ + AMP + PPi + strcoa | cytosol | 6.2.1.2, 6.2.1.3 | NC_011144_1_2306862_2308418 or NC_011144_1_2389180_2390715 | -
rxn09452_c0: acyl-coenzyme A ligase | ATP + CoA + ddca → H+ + AMP + PPi + Lauroyl-CoA | cytosol | 6.2.1.2, 6.2.1.3 | NC_011144_1_2306862_2308418 or NC_011144_1_2389180_2390715 | -
rxn09453_c0: fatty-acid--CoA ligase (decanoate), peroxisomal | ATP + CoA + Decanoate → H+ + AMP + PPi + Decanoyl-CoA | cytosol | 6.2.1.2, 6.2.1.3 | NC_011144_1_2306862_2308418 or NC_011144_1_2389180_2390715 | -
rxn10019_c0: fatty-acid--CoA ligase (Iso-C16:1) | ATP + CoA + Fatty acid (Iso-C16:1) ⇌ H+ + AMP + PPi + Iso-C16:1 CoA | cytosol | 6.2.1.2, 6.2.1.3 | NC_011144_1_2306862_2308418 or NC_011144_1_2389180_2390715 | -
rxn10020_c0: fatty-acid--CoA ligase (anteiso-C17:1) | ATP + CoA + Fatty acid (Anteiso-C17:1) ⇌ H+ + AMP + PPi + Anteiso-C17:1 CoA | cytosol | 6.2.1.2, 6.2.1.3 | NC_011144_1_2306862_2308418 or NC_011144_1_2389180_2390715 | -
rxn10021_c0: fatty-acid--CoA ligase (Iso-C17:1) | ATP + CoA + Fatty acid (Iso-C17:1) ⇌ H+ + AMP + PPi + Iso-C17:1 CoA | cytosol | 6.2.1.2, 6.2.1.3 | NC_011144_1_2306862_2308418 or NC_011144_1_2389180_2390715 | -
rxn10404_c0: fatty-acid--CoA ligase (Iso-C14:0) | ATP + CoA + fa1 → AMP + PPi + Iso-C14:0 CoA | cytosol | 6.2.1.2, 6.2.1.3 | NC_011144_1_2306862_2308418 or NC_011144_1_2389180_2390715 | -
rxn10405_c0: fatty-acid--CoA ligase (anteiso-C15:0) | ATP + CoA + fa4 → AMP + PPi + Anteiso-C15:0 CoA | cytosol | 6.2.1.2, 6.2.1.3 | NC_011144_1_2306862_2308418 or NC_011144_1_2389180_2390715 | -
rxn10406_c0: fatty-acid--CoA ligase (Iso-C15:0) | ATP + CoA + fa3 → AMP + PPi + Iso-C15:0 CoA | cytosol | 6.2.1.2, 6.2.1.3 | NC_011144_1_2306862_2308418 or NC_011144_1_2389180_2390715 | -
rxn10407_c0: fatty-acid--CoA ligase (Iso-C16:0) | ATP + CoA + fa6 → AMP + PPi + Iso-C16:0 CoA | cytosol | 6.2.1.2, 6.2.1.3 | NC_011144_1_2306862_2308418 or NC_011144_1_2389180_2390715 | -
rxn10409_c0: fatty-acid--CoA ligase (Iso-C17:0) | ATP + CoA + fa11 → AMP + PPi + Iso-C17:0 CoA | cytosol | 6.2.1.2, 6.2.1.3 | NC_011144_1_2306862_2308418 or NC_011144_1_2389180_2390715 | -
rxn12282_c0: acyl coa transferase (c18:1(c9)) | ATP + CoA + Oleate → H+ + AMP + PPi + cis-octadec-9-enoyl-coa | cytosol | 6.2.1.2, 6.2.1.3 | NC_011144_1_2306862_2308418 or NC_011144_1_2389180_2390715 | -

Genes: NC_011144_1_2306862_2308418, NC_011144_1_2389180_2390715